A KEGG organism pathway
Organism: Pseudomonas putida S16 (Prokaryotes > Bacteria > other Gammaproteobacteria > Pseudomonas)
Derived from the reference map by orthology, which does not show that the pathway is active here.

Reactions:
  GlcNAc-pyrophosphoryldecaprenol + dTDP-L-rhamnose => Rhamnosyl-N-acetyl-glucosaminyl-decaprenyl diphosphate. dTDP-L-rhamnose + GlcNAc-pyrophosphoryldecaprenol <=> dTDP + Rhamnosyl-N-acetyl-glucosaminyl-decaprenyl diphosphate (R12077, EC 2.4.1.289). Catalysed by N-acetylglucosaminyl-diphospho-decaprenol L-rhamnosyltransferase: PPS_2792.

The pathway described above: Arabinogalactan biosynthesis - Mycobacterium - Pseudomonas putida S16
KEGG pathway ppt00572
Class: Metabolism > Glycan biosynthesis and metabolism

Just like lipoarabinomannan (map00571), arabinogalactan (AG) is a major heteropolysaccharide found on the mycobacterium cell wall. AG consists of a linear galactan chain of galactofuranosyl (Galf) residues covalently connected to peptidoglycan (PG), with branches of three similar arabinan chains comprising arabinofuranosyl (Araf) residues. The non-reducing ends of arabinans are often covalently attached to the long fatty acids of mycolic acids. Thus, the covalently linked network of PG and mycolylated AG, termed the mycolyl-arabinogalactan-peptidoglycan (mAGP) complex, forms an exceptionally robust cell wall and provides a permeability barrier to antibiotics.
